Model Exported from COBRA Toolbox (hongzhonglu/yeast_GEM_multi_omics_analysis): genome-scale metabolic model of Saccharomyces cerevisiae S288C
File BY4741_Stressed_1784042160_C50_BY36.xml in the GitHub repository hongzhonglu/yeast_GEM_multi_omics_analysis.

The model has 3173 reactions, 2357 metabolites and 836 genes. Metabolites by compartment: cytoplasm 2357.

Subsystems (reactions, genes):
- Glycerophospholipid metabolism: 432, 25
- Exchange reaction: 273, 0
- Glycerolipid metabolism: 255, 22
- Transport [c, e]: 210, 89
- SLIME reaction: 188, 0
- Inositol phosphate metabolism: 143, 15
- Transport [c, m]: 109, 26
- Sphingoglycolipid metabolism: 80, 2
- Transport [erm, lp]: 78, 0
- Purine metabolism: 74, 46
- Transport [c, erm]: 72, 3
- Transport [ce, erm]: 52, 1
- Pyrimidine metabolism: 51, 25
- Transport [c, n]: 49, 0
- Transport [c, v]: 44, 12
- Transport [erm, gm]: 41, 3
- Transport [er, g]: 40, 0
- Transport [erm, vm]: 40, 0
- Transport [c, ce]: 34, 10
- Transport [c, lp]: 34, 0
- Glycine, serine and threonine metabolism: 31, 22
- Transport [erm, mm]: 30, 0
- Terpenoid backbone biosynthesis: 28, 11
- Transport [c, p]: 28, 1
- Fatty acid biosynthesis: 27, 12
- Biosynthesis of unsaturated fatty acids: 27, 8
- Transport [c, er]: 26, 2
- tRNA metabolism: 25, 27
- Glycolysis / gluconeogenesis: 25, 41
- Steroid biosynthesis: 23, 17
- Arginine and proline metabolism: 23, 14
- Phenylalanine, tyrosine and tryptophan biosynthesis: 21, 14
- Nicotinate and nicotinamide metabolism: 21, 21
- Fatty acid ester pathway: 21, 22
- Valine, leucine and isoleucine metabolism: 20, 11
- Cysteine and methionine metabolism: 19, 22
- Sphingolipid metabolism: 18, 8
- Glutathione metabolism: 18, 26
- Citrate cycle (TCA cycle): 17, 23
- Pyruvate metabolism: 15, 23
- Alanine, aspartate and glutamate metabolism: 14, 16
- Tryptophan metabolism: 14, 12
- N-glycan biosynthesis: 14, 22
- Transport [c, g]: 14, 2
- Transport [c, mm]: 14, 0
- Complex alcohol metabolism: 13, 13
- Pentose phosphate pathway: 13, 19
- Oxidative phosphorylation: 13, 56
- Thiamine metabolism: 13, 8
- Transport [c, vm]: 13, 0
- Sulfur metabolism: 12, 11
- Porphyrin and chlorophyll metabolism: 12, 21
- Dipeptidases: 12, 3
- Starch and sucrose metabolism: 11, 24
- Folate biosynthesis: 11, 10
- Histidine metabolism: 10, 7
- Pantothenate and coa biosynthesis: 10, 10
- Vitamin b6 metabolism: 10, 6
- Tyrosine metabolism: 10, 7
- Alternate carbon metabolism: 10, 8
- Riboflavin metabolism: 9, 8
- Growth: 9, 0
- Lysine metabolism: 8, 13
- Fructose and mannose metabolism: 8, 9
- Arginine biosynthesis: 8, 7
- Transport [erm, n]: 8, 0
- Transport [vm, gm]: 8, 0
- Transport [vm, ce]: 8, 0
- Glyoxylate and dicarboxylate metabolism: 7, 3
- Nitrogen metabolism: 7, 3
- Butanoate metabolism: 6, 5
- Phenylalanine metabolism: 6, 10
- Amino sugar and nucleotide sugar metabolism: 6, 9
- Arachidonic acid metabolism: 6, 1
- Transport [c, gm]: 6, 0
- One carbon pool by folate: 5, 8
- Pentose and glucuronate interconversions: 5, 1
- C5-branched dibasic acid metabolism: 5, 4
- Galactose metabolism: 5, 2
- Transport [erm, er]: 5, 1
- Transport [m, mm]: 5, 3
- Transport [p, m]: 5, 0
- Ubiquinone and other terpenoid-quinone biosynthesis: 4, 1
- Beta-alanine metabolism: 4, 3
- Carnitine metabolism: 3, 3
- Glycosylphosphatidylinositol (gpi)-anchor biosynthesis: 2, 4
- Propanoate metabolism: 2, 1
- Superoxide metabolism: 2, 2
- Taurine and hypotaurine metabolism: 2, 0
- Biotin metabolism: 1, 0
- Fatty acid degradation: 1, 1
- Transport [e, ce]: 1, 2
- Transport [m, v]: 1, 2

Biomass reaction biomass pseudoreaction: 55.3 ATP + 55.3 H2O + lipid + protein + carbohydrate + RNA + DNA + cofactor + ion => 55.3 ADP + biomass + 55.3 H+ + 55.3 phosphate